Gut microbiome atlas model msp_0720: Pentose phosphate pathway
Organism: [Clostridium] sp. CAG:1024 (metagenomic species pangenome msp_0720)
12 reactions.
The model file names no subsystems; reactions are grouped by the subsystem or pathway that their identifiers have in BiGG, VMH, KEGG or MetaCyc, so a group may be only a fragment of its pathway.

reaction | equation | compartment | EC | gene rule | PMID
rxn00772: ATP:D-ribose 5-phosphotransferase | ATP + D-Ribose -> ADP + ribose-5-phosphate | cytosol | 2.7.1.15 | - | -
rxn00770: ATP:D-ribose-5-phosphate pyrophosphotransferase | ATP + ribose-5-phosphate -> AMP + PRPP | cytosol | 2.7.6.1 | - | -
rxn00777: D-Ribose-5-phosphate ketol-isomerase | ribose-5-phosphate <-> D-Ribulose5-phosphate | cytosol | 5.3.1.6 | - | -
rxn01116: D-Ribulose-5-phosphate 3-epimerase | D-Ribulose5-phosphate <-> D-Xylulose5-phosphate | cytosol | 5.1.3.1 | - | -
rxn00778: D-Ribose 1,5-phosphomutase | Ribose 1-phosphate <-> ribose-5-phosphate | cytosol | 5.4.2.2, 5.4.2.7 | - | -
rxn01123: ATP:2-dehydro-3-deoxy-D-gluconate 6-phosphotransferase | ATP + 2-keto-3-deoxygluconate -> ADP + 2-Keto-3-deoxy-6-phosphogluconate | cytosol | 2.7.1.45 | - | -
rxn03884: 2-dehydro-3-deoxy-D-gluconate-6-phosphate | 2-Keto-3-deoxy-6-phosphogluconate <-> Pyruvate + Glyceraldehyde3-phosphate | cytosol | 4.1.2.14 | - | -
rxn00784: 2-Deoxy-D-ribose-5-phosphate acetaldehyde-lyase | deoxyribose-5-phosphate <-> Acetaldehyde + Glyceraldehyde3-phosphate | cytosol | 4.1.2.4 | - | -
rxn01200: Sedoheptulose-7-phosphate:D-glyceraldehyde-3-phosphate | Glyceraldehyde3-phosphate + Sedoheptulose7-phosphate -> ribose-5-phosphate + D-Xylulose5-phosphate | cytosol | 2.2.1.1 | - | -
rxn01986: 2-Deoxy-D-ribose 1-phosphate 1,5-phosphomutase | deoxyribose-1-phosphate <-> deoxyribose-5-phosphate | cytosol | 5.4.2.7 | - | -
rxn01987: Deoxyribokinase | ADP + deoxyribose-5-phosphate <-> ATP + Thyminose | cytosol | 2.7.1.15 | - | -
rxn08647: glycerate kinase | ATP + Glycerate -> ADP + 2-Phospho-D-glycerate | cytosol | 2.7.1.31 | - | -